Pentose and glucuronate interconversions in Escherichia coli (strain ATCC 9637 / CCM 2024 / DSM 1116 / NCIMB 8666 / NRRL B-766 / W)
Subsystem of Path2Models BMID000000142511, a genome-scale metabolic model of Escherichia coli (strain ATCC 9637 / CCM 2024 / DSM 1116 / NCIMB 8666 / NRRL B-766 / W). It holds 27 reactions and 43 genes.
The model assigns no subsystems; reactions are grouped by the KEGG pathway of their KEGG reaction, so a group may be only a fragment of its pathway. Arrows are two-way because the pipeline did not curate directions.

1. D-Ribulose-5-phosphate 3-epimerase, EC 5.1.3.1
   D-xylulose 5-phosphate(2-) ⇌ D-ribulose 5-phosphate(2-)  (intracellular)
   Genes: WFL_17785 or MetaCyc_GJE5_3631_MONOMER

2. ATP:D-ribulose 5-phosphotransferase, EC 2.7.1.16, 2.7.1.47
   H(+) + D-ribulose 5-phosphate(2-) + ADP ⇌ ATP + D-Ribulose  (intracellular)
   Genes: WFL_00305

3. 3-dehydro-L-gulonate-6-phosphate carboxy-lyase, EC 4.1.1.85
   H(+) + 3-dehydro-L-gulonate 6-phosphate ⇌ L-xylulose 5-phosphate(2-) + CO(2)  (intracellular)
   Genes: WFL_18825 or WFL_22175 or MetaCyc_GJE5_3845_MONOMER or MetaCyc_GJE5_4544_MONOMER

4. L-ribulose-5-phosphate 3-epimerase, EC 5.-.-.-, 5.1.3.1, 5.1.3.22
   L-xylulose 5-phosphate(2-) ⇌ L-ribulose 5-phosphate(2-)  (intracellular)
   Genes: WFL_18830 or WFL_22180 or MetaCyc_GJE5_3846_MONOMER or MetaCyc_GJE5_4545_MONOMER

5. ATP:L-ribulose 5-phosphotransferase, EC 2.7.1.16
   H(+) + ADP + L-ribulose 5-phosphate(2-) ⇌ L-Ribulose + ATP  (intracellular)
   Genes: WFL_00305

6. L-Arabinose aldose-ketose-isomerase, EC 5.3.1.4
   L-arabinopyranose ⇌ L-Ribulose  (intracellular)
   Genes: WFL_00300

7. L-ribulose-5-phosphate 4-epimerase, EC 5.1.3.4
   D-xylulose 5-phosphate(2-) ⇌ L-ribulose 5-phosphate(2-)  (intracellular)
   Genes: WFL_00295 or WFL_18835 or WFL_22185 or MetaCyc_GJE5_59_MONOMER or MetaCyc_GJE5_3847_MONOMER or MetaCyc_GJE5_4546_MONOMER

8. ATP:L-xylulose 5-phosphotransferase, EC 2.7.1.53
   H(+) + L-xylulose 5-phosphate(2-) + ADP ⇌ ATP + L-Xylulose  (intracellular)
   Genes: WFL_18820

9. ATP:L-xylulose 1-phosphotransferase, EC 2.7.1.5
   ATP + L-Xylulose ⇌ ADP + L-Xylulose 1-phosphate  (intracellular)
   Genes: WFL_20530

10. L-xylulose 1-phosphate glycolaldehyde-lyase (glycerone-phosphate-forming), EC 4.1.2.19
   H(+) + glycolaldehyde + glycerone phosphate ⇌ L-Xylulose 1-phosphate  (intracellular)
   Genes: WFL_20520

11. ATP:3-dehydro-L-gulonate 6-phosphotransferase, EC 2.7.1.53
   H(+) + 3-dehydro-L-gulonate 6-phosphate + ADP ⇌ ATP + 3-dehydro-L-gulonate  (intracellular)
   Genes: WFL_18820

12. 3-Dehydro-L-gulonate:NAD+ 2-oxidoreductase, EC 1.1.1.130
   H(+) + NADH(2-) + 2,3-diketogulonate ⇌ 3-dehydro-L-gulonate + NAD(+)  (intracellular)
   Genes: WFL_18795

13. 3-Dehydro-L-gulonate:NADP+ 2-oxidoreductase, EC 1.1.1.130
   H(+) + NADPH + 2,3-diketogulonate ⇌ NADP(+) + 3-dehydro-L-gulonate  (intracellular)
   Genes: WFL_18795

14. UDP-glucose:NAD+ 6-oxidoreductase, EC 1.1.1.22
   H2O + UDP-D-glucose(2-) + 2 NAD(+) ⇌ 3 H(+) + 2 NADH(2-) + UDP-alpha-D-glucuronate(3-)  (intracellular)
   Genes: WFL_10715 or MetaCyc_GJE5_2185_MONOMER

15. D-Mannonate:NAD+ 5-oxidoreductase, EC 1.1.1.57
   H(+) + NADH(2-) + D-fructuronate ⇌ D-mannonate + NAD(+)  (intracellular)
   Genes: WFL_22795

16. D-mannonate hydro-lyase, EC 4.2.1.8
   H2O + 2-dehydro-3-deoxy-D-gluconate ⇌ D-mannonate  (intracellular)
   Genes: WFL_22790 or MetaCyc_GJE5_3350_MONOMER or MetaCyc_GJE5_4664_MONOMER

17. D-Altronate:NAD+ 3-oxidoreductase, EC 1.1.1.57, 1.1.1.58
   H(+) + NADH(2-) + D-Tagaturonate ⇌ D-altronate + NAD(+)  (intracellular)
   Genes: WFL_08080

18. D-altronate hydro-lyase (2-dehydro-3-deoxy-D-gluconate-forming), EC 4.2.1.7
   H2O + 2-dehydro-3-deoxy-D-gluconate ⇌ D-altronate  (intracellular)
   Genes: WFL_16410 or MetaCyc_GJE5_3350_MONOMER

19. 2-Dehydro-3-deoxy-D-gluconate:NAD+ 5-oxidoreductase, EC 1.1.1.125, 1.1.1.127
   H(+) + NADH(2-) + 3-deoxy-D-glycero-hexo-2,5-diulosonate ⇌ 2-dehydro-3-deoxy-D-gluconate + NAD(+)  (intracellular)
   Genes: WFL_15065 or MetaCyc_GJE5_3081_MONOMER

20. beta-D-glucuronoside glucuronosohydrolase, EC 3.2.1.31
   acceptor beta-D-glucuronoside + H2O ⇌ D-glucopyranuronate + a primary alcohol  (intracellular)
   Genes: WFL_08730

21. D-glucuronate aldose-ketose-isomerase, EC 5.3.1.12
   D-glucopyranuronate ⇌ D-fructuronate  (intracellular)
   Genes: WFL_16415

22. ATP:D-xylulose 5-phosphotransferase, EC 2.7.1.17
   H(+) + D-xylulose 5-phosphate(2-) + ADP ⇌ ATP + D-Xylulose  (intracellular)
   Genes: WFL_18740

23. D-xylose aldose-ketose-isomerase, EC 5.3.1.5
   D-xylose ⇌ D-Xylulose  (intracellular)
   Genes: WFL_18745

24. UTP:alpha-D-glucose-1-phosphate uridylyltransferase, EC 2.7.7.9
   H(+) + diphosphate(3-) + UDP-D-glucose(2-) ⇌ H(+) + UTP (3-) + alpha-D-glucose 1-phosphate(2-)  (intracellular)
   Genes: WFL_06480 or WFL_10770 or MetaCyc_GJE5_1325_MONOMER or MetaCyc_GJE5_2196_MONOMER

25. D-Galacturonate aldose-ketose-isomerase, EC 5.3.1.12
   D-Tagaturonate ⇌ alpha-D-galacturonate  (intracellular)
   Genes: WFL_16415

26. Pectin pectylhydrolase, EC 3.1.1.11
   H2O + a pectin ⇌ methanol + Pectate  (intracellular)
   Genes: WFL_04010

27. 5-Dehydro-4-deoxy-D-glucuronate ketol-isomerase, EC 5.3.1.17
   5-dehydro-4-deoxy-D-glucuronate ⇌ 3-deoxy-D-glycero-hexo-2,5-diulosonate  (intracellular)
   Genes: WFL_15070 or MetaCyc_GJE5_3082_MONOMER

Genes: WFL_17785, MetaCyc_GJE5_3631_MONOMER, WFL_18825, WFL_22175, MetaCyc_GJE5_3845_MONOMER, MetaCyc_GJE5_4544_MONOMER, WFL_18820, WFL_08730, WFL_00300, WFL_00305, WFL_00295, WFL_18835, WFL_22185, MetaCyc_GJE5_59_MONOMER, MetaCyc_GJE5_3847_MONOMER, MetaCyc_GJE5_4546_MONOMER, WFL_18830, WFL_22180, MetaCyc_GJE5_3846_MONOMER, MetaCyc_GJE5_4545_MONOMER, WFL_18740, WFL_18745, WFL_06480, WFL_10770, MetaCyc_GJE5_1325_MONOMER, MetaCyc_GJE5_2196_MONOMER, WFL_10715, MetaCyc_GJE5_2185_MONOMER, WFL_16415, WFL_22795, WFL_22790, MetaCyc_GJE5_3350_MONOMER, MetaCyc_GJE5_4664_MONOMER, WFL_16410, WFL_08080, WFL_18795, WFL_04010, WFL_15070, MetaCyc_GJE5_3082_MONOMER, WFL_15065, MetaCyc_GJE5_3081_MONOMER, WFL_20530, WFL_20520